Flavonoid biosynthesis in Bacillus thuringiensis subsp. konkukian (strain 97-27)
Subsystem of Path2Models BMID000000141862, a genome-scale metabolic model of Bacillus thuringiensis subsp. konkukian (strain 97-27). It holds 1 reaction and 1 gene.
The model assigns no subsystems; reactions are grouped by the KEGG pathway of their KEGG reaction, so a group may be only a fragment of its pathway. Arrows are two-way because the pipeline did not curate directions.

reaction | equation | compartment | EC | gene rule | PMID
S-Adenosyl-L-methionine:caffeoyl-CoA 3-O-methyltransferase | H(+) + S-adenosyl-L-homocysteine + feruloyl-CoA ⇌ S-adenosyl-L-methionine + caffeoyl-CoA | intracellular | 2.1.1.104 | MetaCyc_GJID_2329_MONOMER | -